Latilactobacillus_fuchuensis_ELA214068__testmultiplegenomes.RAST.fbamodel (TheMEMOLab/SalmonMicrobialGenomeAtlas_SMGA): Vitamin B6 metabolism
Organism: Latilactobacillus fuchuensis
3 reactions and 4 genes.
The model file names no subsystems; reactions are grouped by the subsystem or pathway that their identifiers have in BiGG, VMH, KEGG or MetaCyc, so a group may be only a fragment of its pathway.

1. ATP:pyridoxal 5'-phosphotransferase (rxn01807_c0), EC 2.7.1.35
   ATP + PM => ADP + H+ + Pyridoxamine phosphate  (cytosol_0)
   Genes: Latilactobacillus_fuchuensis_ELA214068__testmultiplegenomes.RAST.CDS.1421

2. pyridoxal-5'-phosphate phosphohydrolase (rxn00123_c0), EC 3.1.3.74
   H2O + Pyridoxal phosphate => Phosphate + Pyridoxal  (cytosol_0)
   Genes: Latilactobacillus_fuchuensis_ELA214068__testmultiplegenomes.RAST.CDS.907 or Latilactobacillus_fuchuensis_ELA214068__testmultiplegenomes.RAST.CDS.712 or Latilactobacillus_fuchuensis_ELA214068__testmultiplegenomes.RAST.CDS.1712

3. ATP:pyridoxal 5'-phosphotransferase (rxn00124_c0), EC 2.7.1.35
   ATP + Pyridoxal => ADP + Pyridoxal phosphate + H+  (cytosol_0)
   Genes: Latilactobacillus_fuchuensis_ELA214068__testmultiplegenomes.RAST.CDS.1421

Genes: Latilactobacillus_fuchuensis_ELA214068__testmultiplegenomes.RAST.CDS.907, Latilactobacillus_fuchuensis_ELA214068__testmultiplegenomes.RAST.CDS.712, Latilactobacillus_fuchuensis_ELA214068__testmultiplegenomes.RAST.CDS.1712, Latilactobacillus_fuchuensis_ELA214068__testmultiplegenomes.RAST.CDS.1421